AGORA 1.03 Propionibacterium avidum 44067: Cell wall biosynthesis
Organism: Propionibacterium avidum 44067
31 reactions and 19 genes.

- CMP + 2 H+ + Plasmenylethanolamine <-> 1-Alkenyl-2-acylglycerol + CDP-ethanolamine(1-) in the cytosol. R07384, encoded by g.30858.CDS.1203.
- Ethanolamine -> acetaldehyde + Ammonium in the cytosol. Ethanolamine ammonia-lyase (EC 4.3.1.7), encoded by g.30858.CDS.93.
- Ethanolamine + phosphate -> (2-Aminoethyl)phosphonate + Hydrogen peroxide in the cytosol. Ethanolamine phosphorylase, encoded by g.30858.CDS.1490.
- Acetyl-CoA + D-Glucosamine 1-phosphate -> N-Acetyl-D-glucosamine 1-phosphate + CoA + H+ in the cytosol. glucosamine-1-phosphate N-acetyltransferase (EC 2.3.1.157, 2.3.1.4), encoded by 1170318.3.peg.1321 or 1170318.3.peg.1666.
- ATP + Ammonium + Undecaprenyl-diphospho-N-acetylmuramoyl-(N-acetylglucosamine)-L-alanyl-D-glutamyl-L-lysyl-D-alanyl-D-alanine -> ADP + H+ + phosphate + Undecaprenyl-diphospho-N-acetylmuramoyl-(N-acetylglucosamine)-L-alanyl-D-glutaminyl-L-lysyl-D-alanyl-D-alanine in the cytosol. glutamine synthetase (uaaAgld) (EC 6.3.1.2), encoded by g.30858.CDS.1677 or g.30858.CDS.1017.
- D-Glucosamine 1-phosphate <-> D-Glucosamine 6-phosphate in the cytosol. phosphoglucosamine mutase (EC 5.4.2.10), encoded by 1170318.3.peg.403.
- dTDP-4-dehydro-6-deoxy-alpha-D-glucose(2-) -> dTDP-4-dehydro-6-deoxy-L-mannose(2-) in the cytosol. DTDP-4-Dehydrorhamnose 3, 5-Epimerase (EC 5.1.3.13), encoded by g.30858.CDS.1128.
- Myristoyllipoteichoic acid (n=24), linked, unsubstituted + 24 UDP-N-acetyl-alpha-D-glucosamine(2-) <-> 24 H+ + Myristoyllipoteichoic acid (n=24), linked, N-acetyl-D-glucosamine + 24 UDP in the cytosol. myristoyl-lipoteichoic acid synthesis (n=24), linked, N-acetylglucosamine substituted, encoded by g.30858.CDS.748.
- Palmitoyllipoteichoic acid (n=24), linked, unsubstituted + 24 UDP-N-acetyl-alpha-D-glucosamine(2-) <-> 24 H+ + Palmitoyllipoteichoic acid (n=24), linked, N-acetyl-D-glucosamine + 24 UDP in the cytosol. palmitoyl-lipoteichoic acid synthesis (n=24), linked, N-acetylglucosamine substituted, encoded by g.30858.CDS.748.
- Stearoyllipoteichoic acid (n=24), linked, unsubstituted + 24 UDP-N-acetyl-alpha-D-glucosamine(2-) <-> 24 H+ + Stearoyllipoteichoic acid (n=24), linked, N-acetyl-D-glucosamine + 24 UDP in the cytosol. stearoyl-lipoteichoic acid synthesis (n=24), linked, N-acetylglucosamine substituted, encoded by g.30858.CDS.748.
- Anteisopentadecanoyllipoteichoic acid (n=24), linked, unsubstituted + 24 UDP-N-acetyl-alpha-D-glucosamine(2-) <-> Anteisopentadecanoyllipoteichoic acid (n=24), linked, N-acetyl-D-glucosamine + 24 H+ + 24 UDP in the cytosol. anteisopentadecanoyl-lipoteichoic acid synthesis (n=24), linked, N-acetylglucosamine substituted, encoded by g.30858.CDS.748.
- Anteisoheptadecanoyllipoteichoic acid (n=24), linked, unsubstituted + 24 UDP-N-acetyl-alpha-D-glucosamine(2-) <-> Anteisoheptadecanoyllipoteichoic acid (n=24), linked, N-acetyl-D-glucosamine + 24 H+ + 24 UDP in the cytosol. anteisoheptadecanoyl-lipoteichoic acid synthesis (n=24), linked, N-acetylglucosamine substituted, encoded by g.30858.CDS.748.
- Isotetradecanoyllipoteichoic acid (n=24), linked, unsubstituted + 24 UDP-N-acetyl-alpha-D-glucosamine(2-) <-> 24 H+ + Isotetradecanoyllipoteichoic acid (n=24), linked, N-acetyl-D-glucosamine + 24 UDP in the cytosol. isotetradecanoyl-lipoteichoic acid synthesis (n=24), linked, N-acetylglucosamine substituted, encoded by g.30858.CDS.748.
- Isopentadecanoyllipoteichoic acid (n=24), linked, unsubstituted + 24 UDP-N-acetyl-alpha-D-glucosamine(2-) <-> 24 H+ + Isopentadecanoyllipoteichoic acid (n=24), linked, N-acetyl-D-glucosamine + 24 UDP in the cytosol. isopentadecanoyl-lipoteichoic acid synthesis (n=24), linked, N-acetylglucosamine substituted, encoded by g.30858.CDS.748.
- Isohexadecanoyllipoteichoic acid (n=24), linked, unsubstituted + 24 UDP-N-acetyl-alpha-D-glucosamine(2-) <-> 24 H+ + Isohexadecanoyllipoteichoic acid (n=24), linked, N-acetyl-D-glucosamine + 24 UDP in the cytosol. isohexadecanoyl-lipoteichoic acid synthesis (n=24), linked, N-acetylglucosamine substituted, encoded by g.30858.CDS.748.
- Isoheptadecanoyllipoteichoic acid (n=24), linked, unsubstituted + 24 UDP-N-acetyl-alpha-D-glucosamine(2-) <-> 24 H+ + Isoheptadecanoyllipoteichoic acid (n=24), linked, N-acetyl-D-glucosamine + 24 UDP in the cytosol. isoheptadecanoyl-lipoteichoic acid synthesis (n=24), linked, N-acetylglucosamine substituted, encoded by g.30858.CDS.748.
- H+ + NADPH + UDP-N-acetyl-3-O-(1-carboxyvinyl)-D-glucosamine -> NADP+ + UDP-N-acetylmuramate in the cytosol. UDP-N-acetylenolpyruvoylglucosamine reductase (EC 1.3.1.98), encoded by g.30858.CDS.935.
- L-alanine + ATP + UDP-N-acetylmuramate -> ADP + H+ + phosphate + UDP-N-acetylmuramoyl-L-alanine in the cytosol. UDP-N-acetylmuramoyl-L-alanine synthetase (EC 6.3.2.8), encoded by g.30858.CDS.1693.
- ATP + D-Glutamate + UDP-N-acetylmuramoyl-L-alanine -> ADP + H+ + phosphate + UDP-N-acetylmuramoyl-L-alanyl-D-glutamate in the cytosol. UDP-N-acetylmuramoyl-L-alanyl-D-glutamate synthetase (EC 6.3.2.9), encoded by g.30858.CDS.1809.
- meso-2,6-Diaminoheptanedioate + ATP + UDP-N-acetylmuramoyl-L-alanyl-D-glutamate -> ADP + H+ + phosphate + UDP-N-acetylmuramoyl-L-alanyl-D-gamma-glutamyl-meso-2,6-diaminopimelate in the cytosol. UDP-N-acetylmuramoyl-L-alanyl-D-glutamyl-meso-2,6-diaminopimelate synthetase (EC 6.3.2.13), encoded by g.30858.CDS.1384.
- D-Alanyl-D-alanine + ATP + UDP-N-acetylmuramoyl-L-alanyl-D-gamma-glutamyl-meso-2,6-diaminopimelate -> ADP + H+ + phosphate + UDP-N-acetylmuramoyl-L-alanyl-D-glutamyl-meso-2,6-diaminopimeloyl-D-alanyl-D-alanine in the cytosol. UDP-N-acetylmuramoyl-L-alanyl-D-glutamyl-meso-2,6-diaminopimeloyl-D-alanyl-D-alanine synthetase (EC 6.3.2.10), encoded by g.30858.CDS.1049.
- Undecaprenyl phosphate + UDP-N-acetylmuramoyl-L-alanyl-D-glutamyl-meso-2,6-diaminopimeloyl-D-alanyl-D-alanine -> Undecaprenyl-diphospho-N-acetylmuramoyl-L-alanyl-D-glutamyl-meso-2,6-diaminopimeloyl-D-alanyl-D-alanine + UMP in the cytosol. phospho-N-acetylmuramoyl-pentapeptide-transferase (meso-2,6-diaminopimelate) (EC 2.7.8.13), encoded by g.30858.CDS.1203.
- UDP-N-acetyl-alpha-D-glucosamine(2-) + Undecaprenyl-diphospho-N-acetylmuramoyl-L-alanyl-D-glutamyl-meso-2,6-diaminopimeloyl-D-alanyl-D-alanine -> H+ + Undecaprenyl-diphospho-N-acetylmuramoyl-(N-acetylglucosamine)-L-ala-D-glu-meso-2,6-diaminopimeloyl-D-ala-D-ala + UDP in the cytosol. UDP-N-acetylglucosamine-N-acetylmuramyl-(pentapeptide)pyrophosphoryl-undecaprenol N-acetylglucosamine transferase (EC 2.4.1.227), encoded by g.30858.CDS.1862.
- ATP + Ammonium + Undecaprenyl-diphospho-N-acetylmuramoyl-(N-acetylglucosamine)-L-ala-D-glu-meso-2,6-diaminopimeloyl-D-ala-D-ala -> ADP + H+ + phosphate + Undecaprenyl-diphospho-N-acetylmuramoyl-(N-acetylglucosamine)-L-alanyl-D-glutaminyl-meso-2,6-diaminopimeloyl-D-alanyl-D-alanine in the cytosol. glutamine synthetase (uaagmda) (EC 6.3.1.2), encoded by g.30858.CDS.1677 or g.30858.CDS.1017.
- Peptidoglycan polymer (n-1 subunits) + H+ + Undecaprenyl-diphospho-N-acetylmuramoyl-(N-acetylglucosamine)-L-ala-D-glu-meso-2,6-diaminopimeloyl-D-ala-D-ala -> Peptidoglycan polymer (n subunits) + CO2 + Undecaprenyl diphosphate in the cytosol. Peptidoglycan subunit synthesis, encoded by g.30858.CDS.99 or g.30858.CDS.2257.
- H2O + Undecaprenyl diphosphate -> H+ + phosphate + Undecaprenyl phosphate in the cytosol. undecaprenyl-diphosphatase, encoded by g.30858.CDS.2332.
- UDP-N-acetyl-alpha-D-glucosamine(2-) + Undecaprenyl phosphate -> UMP + Undecaprenyl diphospho N-acetyl-glucosamine in the cytosol. UDP-N-acetylglucosamine:undecaprenylphosphate N-acetylglucosamine -1-phosphate transferase, encoded by g.30858.CDS.748.
- UDP-N-acetylmuramoyl-L-alanyl-gamma-D-glutamyl-L-lysyl-D-alanyl-D-alanine + Undecaprenyl phosphate -> Undecaprenyl-diphospho-N-acetylmuramoyl-L-alanyl-gamma-D-glutamyl-L-lysyl-D-alanyl-D-alanine + UMP in the cytosol. phospho-N-acetylmuramoyl-pentapeptide-transferase (gamma-glutamate) (EC 2.7.8.13), encoded by g.30858.CDS.1203.
- Undecaprenyl-diphospho-N-acetylmuramoyl-L-alanyl-gamma-D-glutamyl-L-lysyl-D-alanyl-D-alanine + UDP-N-acetyl-alpha-D-glucosamine(2-) -> H+ + Undecaprenyl-diphospho-N-acetylmuramoyl-(N-acetylglucosamine)-L-alanyl-gamma-D-glutamyl-L-lysyl-D-alanyl-D-alanine + UDP in the cytosol. UDP-N-acetylglucosamine-N-acetylmuramyl-(pentapeptide)pyrophosphoryl-undecaprenol N-acetylglucosamine transferase (EC 2.4.1.227), encoded by g.30858.CDS.1862.
- ATP + Ammonium + Undecaprenyl-diphospho-N-acetylmuramoyl-(N-acetylglucosamine)-L-alanyl-gamma-D-glutamyl-L-lysyl-D-alanyl-D-alanine -> ADP + H+ + phosphate + Undecaprenyl-diphospho-N-acetylmuramoyl-(N-acetylglucosamine)-L-alanyl-D-isoglutaminyl-L-lysyl-D-alanyl-D-alanine in the cytosol. glutamine synthetase (uaaGgla) (EC 6.3.1.2, 6.3.5.-), encoded by g.30858.CDS.1017 or g.30858.CDS.1677.
- Farnesyl diphosphate + 8 Isopentenyl diphosphate -> 8 Diphosphate + Undecaprenyl diphosphate in the cytosol. Undecaprenyl diphosphate synthase (EC 2.5.1, 2.5.1.31, 2.5.1.), encoded by unknown gene.

Genes: g.30858.CDS.748, g.30858.CDS.1203, g.30858.CDS.93, g.30858.CDS.1490, 1170318.3.peg.1321, 1170318.3.peg.1666, g.30858.CDS.1677, g.30858.CDS.1017, g.30858.CDS.99, g.30858.CDS.2257, 1170318.3.peg.403, g.30858.CDS.1128, g.30858.CDS.1384, g.30858.CDS.1862, g.30858.CDS.1809, g.30858.CDS.1693, g.30858.CDS.935, g.30858.CDS.2332, g.30858.CDS.1049